Glyoxylate and dicarboxylate metabolism in Lactiplantibacillus plantarum
Subsystem of Lactobacillus plantarum strain TMW 1.1623 (Tjmoutinho/Lactobacillus), a genome-scale metabolic model of Lactiplantibacillus plantarum. It holds 8 reactions and 7 genes.
The model file names no subsystems; reactions are grouped by the subsystem or pathway that their identifiers have in BiGG, VMH, KEGG or MetaCyc, so a group may be only a fragment of its pathway.

1. (R)-Glycerate:NAD+ oxidoreductase (rxn01280_c), EC 1.1.1.60
   NAD + Glycerate ⇌ NADH + H+ + Tartronate semialdehyde  (cytosol)
   Genes: 1590_._472_._peg_._2160 or 1590_._472_._peg_._2160

2. (R)-Glycerate:NADP+ oxidoreductase (rxn01281_c), EC 1.1.1.60
   NADP + Glycerate ⇌ NADPH + H+ + Tartronate semialdehyde  (cytosol)
   Genes: 1590_._472_._peg_._2160 or 1590_._472_._peg_._2160

3. (R,R)-tartrate hydro-lyase (oxaloacetate-forming) (rxn00245_c), EC 4.2.1.32
   Tartrate → H2O + Oxaloacetate  (cytosol)
   Genes: 1590_._472_._peg_._890 or 1590_._472_._peg_._891

4. Glycolate:NADP+ oxidoreductase (rxn00324_c), EC 1.1.1.26, 1.1.1.79
   NADP + Glycolate ⇌ NADPH + Glyoxalate + H+  (cytosol)
   Genes: 1590_._472_._peg_._618 and 1590_._472_._peg_._618

5. Glycolate:NAD+ oxidoreductase (rxn00512_c), EC 1.1.1.26, 1.1.1.29, 1.1.99.14
   NAD + Glycolate ⇌ NADH + Glyoxalate + H+  (cytosol)
   Genes: (1590_._472_._peg_._618 and 1590_._472_._peg_._618) or 1590_._472_._peg_._618

6. 4-hydroxy-2-oxoglutarate glyoxylate-lyase (pyruvate-forming) (rxn00328_c), EC 4.1.3.16, 4.1.3.42
   4-Hydroxy-2-oxoglutarate ⇌ Pyruvate + Glyoxalate  (cytosol)
   Genes: (1590_._472_._peg_._539 and 1590_._472_._peg_._539) or 1590_._472_._peg_._539

7. glycine synthase (rxn00908_c), EC 1.4.4.2, 1.8.1.4, 2.1.2.10
   NAD + Glycine + Tetrahydrofolate ⇌ NADH + CO2 + NH3 + 5-10-Methylenetetrahydrofolate  (cytosol)
   Genes: 1590_._472_._peg_._2290

8. hydroxypyruvate carboxy-lyase (glycolaldehyde-forming) (rxn01014_c), EC 4.1.1.40
   H+ + Hydroxypyruvate ⇌ CO2 + Glycolaldehyde  (cytosol)
   Genes: 1590_._472_._peg_._2405